One subsystem of TRUNC_100 (petemeng/metagenomics-best-practices), a genome-scale metabolic model of an organism or community that the file does not name: 27 reactions and 11 genes.

reaction | equation | compartment | EC | gene rule | PMID
(S)-malate:NAD+ oxidoreductase | NAD + L-Malate <=> H+ + NADH + Oxaloacetate | cytosol | 1.1.1.37 | TRUNC_100__k141_49171_18 | -
acetyl-CoA:oxaloacetate C-acetyltransferase (thioester-hydrolysing) | H2O + Acetyl-CoA + Oxaloacetate => H+ + CoA + Citrate | cytosol | 2.3.3.3, 2.3.3.16, 2.3.3.1 | TRUNC_100__k141_3299_28 | -
citrate hydroxymutase | Citrate <=> Isocitrate | cytosol | 4.2.1.3 | TRUNC_100__k141_29181_40 | -
Isocitrate:NADP+ oxidoreductase (decarboxylating) | NADP + Isocitrate => CO2 + NADPH + 2-Oxoglutarate | cytosol | 1.1.1.42 | TRUNC_100__k141_38121_10 | -
Isocitrate:NADP+ oxidoreductase (decarboxylating) | NADP + Isocitrate <=> H+ + NADPH + Oxalosuccinate | cytosol | 1.1.1.42 | TRUNC_100__k141_38121_10 | -
oxalosuccinate carboxy-lyase (2-oxoglutarate-forming) | H+ + Oxalosuccinate => CO2 + 2-Oxoglutarate | cytosol | 1.1.1.42 | TRUNC_100__k141_38121_10 | -
Isocitrate:NADP+ oxidoreductase | NADP + D-threo-Isocitric acid <=> H+ + NADPH + Oxalosuccinate | cytosol | 1.1.1.42 | TRUNC_100__k141_38121_10 | -
Isocitrate:NADP+ oxidoreductase | NADP + D-erythro-Isocitric acid <=> H+ + NADPH + Oxalosuccinate | cytosol | 1.1.1.42 | TRUNC_100__k141_38121_10 | -
isocitrate hydro-lyase (cis-aconitate-forming) | Isocitrate <=> H2O + cis-Aconitate | cytosol | 4.2.1.3 | TRUNC_100__k141_29181_40 | -
citrate hydro-lyase (cis-aconitate-forming) | Citrate <=> H2O + cis-Aconitate | cytosol | 4.2.1.3 | TRUNC_100__k141_29181_40 | -
isocitrate hydro-lyase (cis-aconitate-forming) | D-threo-Isocitric acid <=> H2O + cis-Aconitate | cytosol | 4.2.1.3 | TRUNC_100__k141_29181_40 | -
isocitrate hydro-lyase (cis-aconitate-forming) | D-erythro-Isocitric acid <=> H2O + cis-Aconitate | cytosol | 4.2.1.3 | TRUNC_100__k141_29181_40 | -
citrate hydroxymutase | Citrate <=> D-threo-Isocitric acid | cytosol | 4.2.1.3 | TRUNC_100__k141_29181_40 | -
Isocitrate:NADP+ oxidoreductase (decarboxylating) | NADP + D-threo-Isocitric acid => CO2 + NADPH + 2-Oxoglutarate | cytosol | 1.1.1.42 | TRUNC_100__k141_38121_10 | -
citrate hydroxymutase | Citrate <=> D-erythro-Isocitric acid | cytosol | 4.2.1.3 | TRUNC_100__k141_29181_40 | -
Isocitrate:NADP+ oxidoreductase (decarboxylating) | NADP + D-erythro-Isocitric acid => CO2 + NADPH + 2-Oxoglutarate | cytosol | 1.1.1.42 | TRUNC_100__k141_38121_10 | -
(S)-malate hydro-lyase (fumarate-forming) | L-Malate <=> H2O + Fumarate | cytosol | 4.2.1.2 | TRUNC_100__k141_22112_12 | -
fumarate reductase | Fumarate + Menaquinol 8 => Succinate + Menaquinone 8 | cytosol | 1.3.5.1 | TRUNC_100__k141_16170_11 or TRUNC_100__k141_29874_34 | -
Succinate:CoA ligase (ADP-forming) | ATP + CoA + Succinate <=> ADP + Phosphate + Succinyl-CoA | cytosol | 6.2.1.5 | (TRUNC_100__k141_13458_22 or TRUNC_100__k141_20443_88) and (TRUNC_100__k141_13458_23 or TRUNC_100__k141_20443_89) | -
fumarate reductase complex (i.e. FRD, involved in anaerobic respiration, repressed in aerobic respiration) | Succinate + Ubiquinone-8 => Fumarate + Ubiquinol-8 | cytosol | 1.3.5.1 | TRUNC_100__k141_16170_11 or TRUNC_100__k141_29874_34 | -
fumarate reductase | Fumarate + 2-Demethylmenaquinol 8 => Succinate + 2-Demethylmenaquinone 8 | cytosol | 1.3.5.1 | TRUNC_100__k141_16170_11 or TRUNC_100__k141_29874_34 | -
Succinic dehydrogenase | Succinate + Ubiquinone-6 => Fumarate + Ubiquinol-6 | cytosol | 1.3.5.1 | TRUNC_100__k141_16170_11 or TRUNC_100__k141_29874_34 | -
fumarate reductase | Fumarate + Menaquinol6 => Succinate + Menaquinone6 | cytosol | 1.3.5.1 | TRUNC_100__k141_16170_11 or TRUNC_100__k141_29874_34 | -
succinate dehydrogenase (menaquinol 7:0 proton) | Fumarate [cytosol] + mql7 [extracellular space] <=> Succinate [cytosol] + Menaquinone 7 [extracellular space] | several | 1.3.5.1 | TRUNC_100__k141_16170_11 or TRUNC_100__k141_29874_34 | -
succinate dehydrogenase (methylmenaquinol 7: 0proton) | Fumarate [cytosol] + methymenaquinol 7 [extracellular space] => Succinate [cytosol] + methylmenaquinone 7 [extracellular space] | several | 1.3.5.1 | TRUNC_100__k141_16170_11 or TRUNC_100__k141_29874_34 | -
Itaconate:CoA ligase (ADP-forming) | H+ + ATP + CoA + Itaconate <=> ADP + Phosphate + Itaconyl-CoA | cytosol | 6.2.1.5 | (TRUNC_100__k141_13458_22 or TRUNC_100__k141_20443_88) and (TRUNC_100__k141_13458_23 or TRUNC_100__k141_20443_89) | -
3-(3,5-Diiodo-4-hydroxyphenyl)lactate:NAD+ oxidoreductase | NAD + 3-(3,5-Diiodo-4-hydroxyphenyl)lactate <=> H+ + NADH + 3,5-Diiodo-4-hydroxyphenylpyruvate | cytosol | 1.1.1.37 | TRUNC_100__k141_49171_18 | -

Subsystem: TCA cycle V (2-oxoglutarate synthase)